One subsystem of AGORA2 Salmonella enterica subsp enterica serovar Hartford str 2012K 0272, a genome-scale metabolic model of Salmonella enterica subsp enterica serovar Hartford str 2012K 0272, version 2.01: 31 reactions and 53 genes.

reaction | equation | compartment | EC | gene rule | PMID
2-dehydro-3-deoxy-D-pentonate aldolase | 2-Dehydro-3-deoxy-L-pentonate <-> glycolaldehyde + Pyruvate | cytosol | - | WP_001198739.1 | -
2-Dehydro-3-deoxy-D-fuconate glycolaldehyde | 2-Dehydro-3-deoxy-D-fuconate <-> (R)-lactaldehyde + Pyruvate | cytosol | - | WP_001198739.1 | -
lacaldehyde reductase (R-propane-1,2-diol forming) | H+ + (R)-lactaldehyde + NADH <-> (R)-propane-1,2-diol + NAD+ | cytosol | 1.1.1.77 | WP_000009255.1 or L092_RS0102350 or WP_000013563.1 | -
Lacaldehyde reductase (R-propane-1,2-diol forming), NADPH | H+ + (R)-lactaldehyde + NADPH <-> (R)-propane-1,2-diol + NADP+ | cytosol | 1.1.1.21 | L092_RS0108005 | -
arabinose-5-phosphate isomerase | D-ribulose 5-phosphate(2-) <-> D-Arabinose 5-phosphate | cytosol | 5.3.1.13 | L092_RS0119630 or (L092_RS0102115 or L092_RS23520) | -
ATP:D-arabinose 5-phosphotransferase | D-Arabinose + ATP <-> ADP + D-Arabinose 5-phosphate + H+ | cytosol | - | L092_RS0101075 | -
altronate hydrolase | D-Altronate -> 2-Dehydro-3-deoxy-D-gluconate + H2O | cytosol | 4.2.1.7 | L092_RS0115385 | -
2-dehydro-3-deoxygluconokinase | 2-Dehydro-3-deoxy-D-gluconate + ATP -> 2-Dehydro-3-deoxy-D-gluconate 6-phosphate + ADP + H+ | cytosol | 2.7.1.178, 2.7.1.45 | L092_RS0121520 | -
2-deoxy-D-gluconate 3-dehydrogenase | 2-Dehydro-3-deoxy-D-gluconate + NAD+ <-> 2,5-Diketo-3-deoxy-D-gluconate + H+ + NADH | cytosol | - | WP_000602490.1 or L092_RS0102120 | -
L-arabinose isomerase | L-arabinose <-> L-Ribulose | cytosol | 5.3.1.4 | (L092_RS0120290 or WP_000151695.1) or (L092_RS0107730 or L092_RS0100390 or L092_RS0105480 or WP_001170618.1 or L092_RS0107845) | -
2-deoxy-D-gluconate 3-dehydrogenase | 2-Deoxy-D-gluconate + NAD+ <-> 3-Dehydro-2-deoxy-D-gluconate + H+ + NADH | cytosol | - | WP_000602490.1 or L092_RS0102120 | -
D ribose aldose ketose isomerase | D-ribose <-> D-ribulose | cytosol | - | L092_RS0107315 | -
L-Galactono-1,4-lactone:oxygen 3-oxidoreductase | L-Galactono-1,4-lactone + O2 <-> L-ascorbate + Hydrogen peroxide + H+ | cytosol | - | WP_000853982.1 | -
D-Gluconate:NAD+ 5-oxidoreductase | D-gluconate + NAD+ <-> 5-Dehydro-D-gluconate + H+ + NADH | cytosol | - | WP_000998688.1 | -
D-Galactono-1,4-lactone hydroxyacylhydrolase | gamma-D-Galactonolactone + H2O <-> D-Galactonate + H+ | cytosol | - | WP_000560527.1 | -
ATP:D-galacturonate 1-phosphotransferase | ATP + D-Galacturonate <-> ADP + D-Galacturonate 1-phosphate | cytosol | - | WP_000132082.1 | -
glucuronate isomerase (D-glucuronate) | D-glucuronate <-> D-Fructuronate | cytosol | 5.3.1.12 | L092_RS0118745 or WP_000190180.1 | -
Mannonate oxidoreductase | D-Mannonate + NAD+ <-> D-Fructuronate + H+ + NADH | cytosol | 1.1.1.57 | (WP_001181255.1 or L092_RS0118395 or L092_RS0106170 or L092_RS0118740) or (WP_000437132.1 or WP_000379520.1) | -
glucuronate isomerase (D-galacturonate) | D-Galacturonate <-> D-Tagaturonate | cytosol | 5.3.1.12 | L092_RS0118745 or WP_000190180.1 | -
3-keto-L-gulonate 6-phosphate decarboxylase | 3-keto-L-gulonate-6-phosphate + H+ -> CO2 + L-Xylulose 5-phosphate | cytosol | 4.1.1.85 | L092_RS0104725 | -
L-ribulose-5-phosphate 3-epimerase | L-Ribulose 5-phosphate <-> L-Xylulose 5-phosphate | cytosol | 5.1.3.22, 5.-.-.- | 1328329.3.1752_38.peg or 1328329.3.3957_38.peg | -
D-mannonate hydrolyase | D-Mannonate -> 2-Dehydro-3-deoxy-D-gluconate + H2O | cytosol | 4.2.1.8 | WP_000815479.1 or L092_RS0118735 | -
ATP:D-ribulose-5-phosphate 1-phosphotransferase | ATP + D-ribulose 5-phosphate(2-) <-> ADP + H+ + D-Ribulose 1,5-bisphosphate | cytosol | 2.7.1.19 | WP_001274690.1 or L092_RS0101375 | -
L-ribulose-phosphate 4-epimerase | L-Ribulose 5-phosphate <-> D-xylulose 5-phosphate(2-) | cytosol | 5.1.3.4 | L092_RS0120285 or WP_000888684.1 or WP_000893174.1 | -
Rhamnulokinase | ATP + L-xylulose <-> ADP + H+ + L-Xylulose 1-phosphate | cytosol | 2.7.1.5 | WP_000143970.1 or L092_RS0100265 | -
UDP galactose:undecaprenyl-phosphate galactose phosphotransferase | Undecaprenyl phosphate + UDP-D-galactose(2-) <-> alpha-D-Galactosyl-diphosphoundecaprenol + UMP | cytosol | - | L092_RS0107855 | -
UDP-glucose 4,6-hydro-lyase (UDP-4-dehydro-6-deoxy-D-glucose-forming) | UDPglucose <-> H2O + UDP-4-dehydro-6-deoxy-D-glucose | cytosol | - | WP_000815479.1 or L092_RS0118735 | -
UDPglucoseNAD+ oxidoreductase | H2O + 2 NAD+ + UDPglucose <-> 3 H+ + 2 NADH + UDP-D-glucuronate | cytosol | 1.1.1.22 | L092_RS0107865 or WP_000704825.1 | -
xylose isomerase | aldehydo-D-xylose <-> D-xylulose | cytosol | 5.3.1.5 | (L092_RS0121260 or WP_001149564.1) or (WP_000790026.1 or L092_RS0112775) | -
3-Dehydro-L-gulonate:NAD+ 2-oxidoreductase | 3-dehydro-L-gulonate + NADP+ <-> (4R,5S)-4,5,6-trihydroxy-2,3-dioxohexanoate + H+ + NADPH | cytosol | 1.1.1.130 | L092_RS0121220 or L092_RS0121220 | -
2,3 dioxo-L-gulonate reductase | (4R,5S)-4,5,6-trihydroxy-2,3-dioxohexanoate + H+ + NADH -> 3-dehydro-L-gulonate + NAD+ | cytosol | 1.1.1.- | L092_RS0121220 or L092_RS0121220 | -

Genes: WP_001198739.1, L092_RS0121220, L092_RS0119630, L092_RS0102115, L092_RS23520, L092_RS0115385, L092_RS0101075, L092_RS0120290, WP_000151695.1, L092_RS0107730, L092_RS0100390, L092_RS0105480, WP_001170618.1, L092_RS0107845, L092_RS0121520, WP_000602490.1, L092_RS0102120, L092_RS0107315, WP_000853982.1, WP_000998688.1, WP_000560527.1, WP_000132082.1, L092_RS0118745, WP_000190180.1, L092_RS0104725, WP_000009255.1, L092_RS0102350, WP_000013563.1, L092_RS0108005, WP_001181255.1, L092_RS0118395, L092_RS0106170, L092_RS0118740, WP_000437132.1, WP_000379520.1, WP_000815479.1, L092_RS0118735, WP_001274690.1, L092_RS0101375, 1328329.3.1752_38.peg, 1328329.3.3957_38.peg, L092_RS0120285, WP_000888684.1, WP_000893174.1, WP_000143970.1, L092_RS0100265, L092_RS0107855, L092_RS0107865, WP_000704825.1, L092_RS0121260, WP_001149564.1, WP_000790026.1, L092_RS0112775

Subsystem: Pentose and glucuronate interconversions